EColiGenomeScale (ECGS) (anicetdji/metabolic-modelling): Folate Metabolism
Organism: an organism or community that the file does not name
9 reactions.
The model file names no subsystems; reactions are grouped by the subsystem or pathway that their identifiers have in BiGG, VMH, KEGG or MetaCyc, so a group may be only a fragment of its pathway.

1. Aminomethyltransferase, EC 2.1.2.10
   5-Formyltetrahydrofolate + H+ => H2O + 5,10-Methenyltetrahydrofolate  (cytosol)

2. Methenyltetrahydrofolate cyclohydrolase, EC 1.5.1.15, 3.5.4.9
   H2O + 5,10-Methenyltetrahydrofolate <=> 10-Formyltetrahydrofolate + H+  (cytosol)

3. Formyltetrahydrofolate deformylase, EC 3.5.1.10
   10-Formyltetrahydrofolate + H2O => Formate + H+ + 5,6,7,8-Tetrahydrofolate  (cytosol)

4. Formate-tetrahydrofolate ligase, EC 6.3.4.3
   ATP + 5,6,7,8-Tetrahydrofolate + forBIO => 10-Formyltetrahydrofolate + ADP + Phosphate  (cytosol)

5. Glycine Cleavage System, EC 1.4.4.2, 1.8.1.4, 2.1.2.10
   Glycine + Nicotinamideadeninedinucleotide + 5,6,7,8-Tetrahydrofolate => CO2 + 5,10-Methylenetetrahydrofolate + Nicotinamideadeninedinucleotide-reduced + Ammonium  (cytosol)

6. Methylenetetrahydrofolate dehydrogenase (NADP), EC 1.5.1.5
   5,10-Methylenetetrahydrofolate + Nicotinamideadeninedinucleotidephosphate <=> 5,10-Methenyltetrahydrofolate + Nicotinamideadeninedinucleotidephosphate-reduced  (cytosol)

7. Tetrahydrofolate aminomethyltransferase, EC 2.1.2.10
   H2O + 5,10-Methenyltetrahydrofolate => 5-Formyltetrahydrofolate + H+  (cytosol)

8. 5,10-methylenetetrahydrofolate reductase (NADH), EC 1.5.1.20
   2 H+ + 5,10-Methylenetetrahydrofolate + Nicotinamideadeninedinucleotide-reduced => 5-Methyltetrahydrofolate + Nicotinamideadeninedinucleotide  (cytosol)

9. Glycolaldehyde dehydrogenase, EC 1.2.1.21
   Glycolaldehyde + H2O + Nicotinamideadeninedinucleotide => Glycolate + 2 H+ + Nicotinamideadeninedinucleotide-reduced  (cytosol)